EMBL GEMs Allobaculum stercoricanis DSM 13633: Exchange and demand reactions
Organism: Allobaculum stercoricanis DSM 13633
98 reactions.

Boundary reactions, extracellular space, both ways: D-Glucose; H2O; H+; 2 Hydroxymethyl phenol; 2-Phosphoglycolate; L-Leucine; L-Alanine; Chloride; L-alanine-D-glutamate-meso-2,6-diaminoheptanedioate-D-alanine; Dextrin; L-Arabinose; L Arabinitol; Acetaldehyde; Phosphate; Riboflavin; Adenosine; Ammonium; L-Asparagine; L-Glutamine; L-Threonine; L-Arginine; Cys-Gly; Maltotriose; N-Acetyl-D-glucosamine(anhydrous)N-Acetylmuramic acid; D Arabinose; Arbutin; L-Lysine; Ornithine; L-Aspartate; Potassium; Beta-Alanine; Cellobiose; Methanol; Alpha Methyl D glucoside; Beta Methylglucoside; Butyrate (n-C4:0); Benzoate; Calcium; Cellulose (n=6 repeating units); Citrate; Magnesium; Mn2+; Co2+; Zinc; Succinate; Oxalate; CO2; Cu2+; O2; L-Glutamate; 2-Dehydro-3-deoxy-D-gluconate; D-Lactate; Ethanolamine; Fe2+; Folate; Fumarate; Sn-Glycero-3-phosphoethanolamine; Glycerophosphoglycerol; D-Galactose; D-Glucosamine; D-Glucuronate; Beta-1,3/1,4-glucan (Barley, n=6, Glc beta1->3,4 Glc); Beta-1,3/1,4-glucan (Barley, n=4, Glc beta1->3,4 Glc); D-Glyceraldehyde; Glycolate; Guanine; Hydrogen sulfide; L-Histidine; 4-Hydroxyphenylacetate; Hydroquinone; Hypoxanthine; L-Isoleucine; Lactose; Laminaribiose; Maltoheptaose; D-Mannose 1-phosphate; D-Mannose; L-Methionine; NMN; Nicotinamide; (R)-Pantothenate; Putrescine; Pullulan (n=1200 repeat units, alpha-1,4 and alph-1,6 bounds); L-Tryptophan; L-Valine; Raffinose; Salicin; Sulfur; Sucrose; Thiamin; Thymine; Uracil; Xanthine; Xylan (4 backbone units, 1 glcur side chain); Xylotriose; Xylobiose.
Boundary reactions, cytosol, leaves the system: P-Cresol; 5'-deoxyribose.